One subsystem of Rhodopseudomonas_palustris_CGA009_SEED_model (yw595/SEED), a genome-scale metabolic model of Rhodopseudomonas palustris CGA009: 3 reactions and 4 genes.

- O2 + Catechol -> 2 H+ + cis,cis-Muconate in the cytosol. Catechol:oxygen 1,2-oxidoreductase(decyclizing) (EC 1.13.11.1), encoded by peg.2137.
- Muconolactone <-> H+ + cis,cis-Muconate in the cytosol. 2,5-Dihydro-5-oxofuran-2-acetate lyase (decyclizing) (EC 5.5.1.1), encoded by peg.3944.
- Succinyl-CoA + 3-Oxoadipate <-> Succinate + 3-Oxoadipyl-CoA in the cytosol. Succinyl-CoA:3-oxoadipate CoA-transferase (EC 2.8.3.6), encoded by (peg.1025) or (peg.2305).

Subsystem: Catechol branch of beta-ketoadipate pathway